Fatty acid biosynthesis in an organism or community that the file does not name
Subsystem of P. vulgatus ATCC 8482 (complicatedZ/CGP), a genome-scale metabolic model of an organism or community that the file does not name. It holds 36 reactions and 17 genes.
The model file names no subsystems; reactions are grouped by the subsystem or pathway that their identifiers have in BiGG, VMH, KEGG or MetaCyc, so a group may be only a fragment of its pathway.

reaction | equation | compartment | EC | gene rule | PMID
(3R)-3-Hydroxybutanoyl-[acyl-carrier-protein] hydro-lyase | (R)-3-Hydroxyoctanoyl-[acyl-carrier protein] <=> H2O + (2E)-Octenoyl-[acp] | cytosol | 2.3.1.85, 2.3.1.86, 4.2.1.58 | AOEDCJNG_00102 | -
Octanoyl-[acyl-carrier protein]:malonyl-CoA C-acyltransferase(decarboxylating, oxoacyl- and enoyl-reducing) | NADH + H+ + (2E)-Octenoyl-[acp] => NAD + Octanoyl-ACP | cytosol | 1.3.1.9, 2.3.1.86 | AOEDCJNG_02057 | -
Octanoyl-[acyl-carrier protein]:malonyl-[acyl-carrier-protein] C-acyltransferase (decarboxylating) | Octanoyl-ACP + Malonyl-acyl-carrierprotein- => CO2 + 3-oxodecanoyl-acp + ACP | cytosol | 2.3.1.179, 2.3.1.180, 2.3.1.41 | AOEDCJNG_01049 or AOEDCJNG_01057 or AOEDCJNG_01088 or AOEDCJNG_01055 | -
(3R)-3-Hydroxydecanoyl-[acyl-carrier-protein]:NADP+ oxidoreductase | NADP + (R)-3-Hydroxydecanoyl-[acyl-carrier protein] <=> NADPH + H+ + 3-oxodecanoyl-acp | cytosol | 1.1.1.100, 2.3.1.85, 2.3.1.86 | AOEDCJNG_00403 | -
Malonyl-CoA:[acyl-carrier-protein] S-malonyltransferase | H+ + Malonyl-CoA + ACP <=> CoA + Malonyl-acyl-carrierprotein- | cytosol | 2.3.1.39, 2.3.1.85, 2.3.1.86 | AOEDCJNG_01056 or AOEDCJNG_01089 or AOEDCJNG_01050 | -
butyryl-[acyl-carrier protein]:malonyl-[acyl-carrier-protein] C-acyltransferase (decarboxylating) | Butyryl-ACP + Malonyl-acyl-carrierprotein- => CO2 + 3-Oxohexanoyl-[acp] + ACP | cytosol | 2.3.1.179, 2.3.1.180, 2.3.1.41 | AOEDCJNG_01049 or AOEDCJNG_01057 or AOEDCJNG_01088 or AOEDCJNG_01055 | -
(3R)-3-Hydroxyhexanoyl-[acyl-carrier-protein]:NADP+ oxidoreductase | NADP + D-3-Hydroxyhexanoyl-[acp] <=> NADPH + 3-Oxohexanoyl-[acp] | cytosol | 1.1.1.100, 2.3.1.85, 2.3.1.86 | AOEDCJNG_00403 | -
acetyl-CoA:[acyl-carrier-protein] S-acetyltransferase | Acetyl-CoA + ACP <=> CoA + Acetyl-ACP | cytosol | 2.3.1.179, 2.3.1.180, 2.3.1.38 | AOEDCJNG_01056 or AOEDCJNG_01089 or AOEDCJNG_01050 | -
Acyl-[acyl-carrier-protein]:malonyl-[acyl-carrier-protein] C-acyltransferase (decarboxylating) | Malonyl-acyl-carrierprotein- + Acetyl-ACP => CO2 + Acetoacetyl-ACP + ACP | cytosol | 2.3.1.179, 2.3.1.180, 2.3.1.41 | AOEDCJNG_01049 or AOEDCJNG_01057 or AOEDCJNG_01088 or AOEDCJNG_01055 | -
(3R)-3-Hydroxybutanoyl-[acyl-carrier protein]:NADP+ oxidoreductase | NADP + (R)-3-Hydroxybutanoyl-[acyl-carrier protein] <=> NADPH + Acetoacetyl-ACP | cytosol | 1.1.1.100, 2.3.1.85, 2.3.1.86 | AOEDCJNG_00403 | -
[Acyl-carrier-protein] acetyltransferase | CoA + H+ + hexadecanoyl-acp <=> Palmitoyl-CoA + ACP | cytosol | - | AOEDCJNG_04114 | -
hexanoyl-[acyl-carrier protein]:malonyl-[acyl-carrier-protein] C-acyltransferase (decarboxylating) | H+ + Hexanoyl-ACP + Malonyl-acyl-carrierprotein- => CO2 + 3-oxooctanoyl-acp + ACP | cytosol | 2.3.1.179, 2.3.1.180, 2.3.1.41 | AOEDCJNG_01049 or AOEDCJNG_01057 or AOEDCJNG_01088 or AOEDCJNG_01055 | -
(3R)-3-Hydroxyoctanoyl-[acyl-carrier-protein]:NADP+ oxidoreductase | NADP + (R)-3-Hydroxyoctanoyl-[acyl-carrier protein] <=> NADPH + H+ + 3-oxooctanoyl-acp | cytosol | 1.1.1.100, 2.3.1.85, 2.3.1.86 | AOEDCJNG_00403 | -
FabH | Acetyl-CoA + Malonyl-acyl-carrierprotein- => CoA + CO2 + Acetoacetyl-ACP | cytosol | 2.3.1.180 | AOEDCJNG_00477 | -
Decanoyl-[acyl-carrier protein]:malonyl-[acyl-carrier-protein] C-acyltransferase (decarboxylating) | Decanoyl-ACP + Malonyl-acyl-carrierprotein- => CO2 + 3-oxododecanoyl-acp + ACP | cytosol | 2.3.1.179, 2.3.1.180, 2.3.1.41 | AOEDCJNG_01049 or AOEDCJNG_01057 or AOEDCJNG_01088 or AOEDCJNG_01055 | -
(3R)-3-Hydroxydodecanoyl-[acyl-carrier-protein]:NADP+ oxidoreductase | NADP + D-3-Hydroxydodecanoyl-[acp] <=> NADPH + 3-oxododecanoyl-acp | cytosol | 1.1.1.100, 2.3.1.85, 2.3.1.86 | AOEDCJNG_00403 | -
dodecanoyl-[acyl-carrier-protein]:malonyl-[acyl-carrier-protein] C-acyltransferase (decarboxylating) | Dodecanoyl-ACP + Malonyl-acyl-carrierprotein- => CO2 + 3-oxotetradecanoyl-acp + ACP | cytosol | 2.3.1.179, 2.3.1.180, 2.3.1.41 | AOEDCJNG_01049 or AOEDCJNG_01057 or AOEDCJNG_01088 or AOEDCJNG_01055 | -
(3R)-3-Hydroxytetradecanoyl-[acyl-carrier-protein]:NADP+ oxidoreductase | NADP + HMA <=> NADPH + 3-oxotetradecanoyl-acp | cytosol | 1.1.1.100, 2.3.1.85, 2.3.1.86 | AOEDCJNG_00403 | -
Tetradecanoyl-[acyl-carrier protein]:malonyl-[acyl-carrier-protein] C-acyltransferase (decarboxylating) | Myristoyl-ACP + Malonyl-acyl-carrierprotein- => CO2 + 3-oxohexadecanoyl-acp + ACP | cytosol | 2.3.1.179, 2.3.1.180, 2.3.1.41 | AOEDCJNG_01049 or AOEDCJNG_01057 or AOEDCJNG_01088 or AOEDCJNG_01055 | -
(3R)-3-Hydroxypalmitoyl-[acyl-carrier-protein]:NADP+ oxidoreductase | NADP + R-3-hydroxypalmitoyl-acyl-carrierprotein- <=> NADPH + 3-oxohexadecanoyl-acp | cytosol | 1.1.1.100, 2.3.1.85, 2.3.1.86 | AOEDCJNG_00403 | -
fatty-acyl-ACP hydrolase | H2O + Octanoyl-ACP => H+ + octanoate + ACP | cytosol | 3.1.2.-, 3.1.2.14 | AOEDCJNG_02643 | -
(3R)-3-Hydroxybutanoyl-[acyl-carrier-protein] hydro-lyase | (R)-3-Hydroxybutanoyl-[acyl-carrier protein] <=> H2O + But-2-enoyl-[acyl-carrier protein] | cytosol | 4.2.1.58 | AOEDCJNG_00102 | -
Butyryl-[acyl-carrier protein]:malonyl-CoA C-acyltransferase(decarboxylating, oxoacyl- and enoyl-reducing) | NADH + 2 H+ + But-2-enoyl-[acyl-carrier protein] => NAD + Butyryl-ACP | cytosol | 1.3.1.9, 2.3.1.86 | AOEDCJNG_02057 | -
Decanoyl-[acyl-carrier protein]:malonyl-CoA C-acyltransferase(decarboxylating, oxoacyl- and enoyl-reducing) | NADH + 2 H+ + (2E)-Decenoyl-[acp] => NAD + Decanoyl-ACP | cytosol | 1.3.1.9, 2.3.1.86 | AOEDCJNG_02057 | -
fatty-acyl-ACP hydrolase | H2O + Decanoyl-ACP => H+ + Decanoate + ACP | cytosol | 3.1.2.-, 3.1.2.14 | AOEDCJNG_02643 | -
(3R)-3-Hydroxybutanoyl-[acyl-carrier-protein] hydro-lyase | D-3-Hydroxyhexanoyl-[acp] <=> H2O + (2E)-Hexenoyl-[acp] | cytosol | 2.3.1.85, 2.3.1.86, 4.2.1.58 | AOEDCJNG_00102 | -
Hexanoyl-[acyl-carrier protein]:malonyl-CoA C-acyltransferase(decarboxylating, oxoacyl- and enoyl-reducing) | NADH + H+ + (2E)-Hexenoyl-[acp] => NAD + Hexanoyl-ACP | cytosol | 1.3.1.9, 2.3.1.86 | AOEDCJNG_02057 | -
(3R)-3-Hydroxybutanoyl-[acyl-carrier-protein] hydro-lyase | D-3-Hydroxydodecanoyl-[acp] <=> H2O + (2E)-Dodecenoyl-[acp] | cytosol | 2.3.1.85, 2.3.1.86, 4.2.1.58 | AOEDCJNG_00102 | -
Dodecanoyl-[acyl-carrier protein]:malonyl-CoA C-acyltransferase(decarboxylating, oxoacyl- and enoyl-reducing) | NADH + 2 H+ + (2E)-Dodecenoyl-[acp] => NAD + Dodecanoyl-ACP | cytosol | 1.3.1.9, 2.3.1.86 | AOEDCJNG_02057 | -
Dodecanoyl-[acyl-carrier-protein] hydrolase | H2O + Dodecanoyl-ACP => H+ + ddca + ACP | cytosol | 3.1.2.14, 3.1.2.21 | AOEDCJNG_02643 | -
Acetyl-CoA:carbon-dioxide ligase (ADP-forming) | ATP + Acetyl-CoA + H2CO3 => ADP + Phosphate + H+ + Malonyl-CoA | cytosol | 6.4.1.2 | AOEDCJNG_01524 or AOEDCJNG_01525 or AOEDCJNG_01525 | -
Tetradecanoyl-[acyl-carrier protein]:malonyl-CoA C-acyltransferase(decarboxylating, oxoacyl- and enoyl-reducing) | NADH + 2 H+ + (2E)-Tetradecenoyl-[acp] => NAD + Myristoyl-ACP | cytosol | 1.3.1.9, 2.3.1.86 | AOEDCJNG_02057 | -
(3R)-3-Hydroxypalmitoyl-[acyl-carrier-protein] hydro-lyase | R-3-hydroxypalmitoyl-acyl-carrierprotein- <=> H2O + (2E)-Hexadecenoyl-[acp] | cytosol | 2.3.1.85, 2.3.1.86, 4.2.1.61 | AOEDCJNG_00102 | -
Hexadecanoyl-[acyl-carrier protein]:malonyl-CoA C-acyltransferase(decarboxylating, oxoacyl- and enoyl-reducing) | NADH + H+ + (2E)-Hexadecenoyl-[acp] => NAD + hexadecanoyl-acp | cytosol | 1.3.1.9, 2.3.1.86 | AOEDCJNG_02057 | -
Oleoyl-[acyl-carrier-protein] hydrolase | H2O + hexadecanoyl-acp => Palmitate + ACP | cytosol | 2.3.1.85, 3.1.2.14 | AOEDCJNG_02643 | -
Palmitate:CoA ligase (AMP-forming) | ATP + CoA + Palmitate => PPi + AMP + H+ + Palmitoyl-CoA | cytosol | 6.2.1.3 | AOEDCJNG_01544 or AOEDCJNG_00009 | -

Genes: AOEDCJNG_00102, AOEDCJNG_01049, AOEDCJNG_01057, AOEDCJNG_01088, AOEDCJNG_01055, AOEDCJNG_02057, AOEDCJNG_00477, AOEDCJNG_00403, AOEDCJNG_01056, AOEDCJNG_01089, AOEDCJNG_01050, AOEDCJNG_01544, AOEDCJNG_00009, AOEDCJNG_01524, AOEDCJNG_01525, AOEDCJNG_04114, AOEDCJNG_02643